One subsystem of MYb535 (Mvgnu/glyclact), a genome-scale metabolic model of an organism or community that the file does not name: 20 reactions and 24 genes.
The model file names no subsystems; reactions are grouped by the subsystem or pathway that their identifiers have in BiGG, VMH, KEGG or MetaCyc, so a group may be only a fragment of its pathway.

1. Dihydroxy-acid dehydratase (2,3-dihydroxy-3-methylbutanoate), EC 4.2.1.9
   (R)-2,3-Dihydroxy-3-methylbutanoate => 3-Methyl-2-oxobutanoate + H2O  (cytosol)
   Genes: OHGILKNJ_01481
   Rhea 24809, 24810; KEGG R04441; MetaNetX MNXR97358

2. 2-isopropylmalate synthase, EC 2.3.3.13
   3-Methyl-2-oxobutanoate + Acetyl-CoA + H2O => 3-Carboxy-3-hydroxy-4-methylpentanoate + CoA + H+  (cytosol)
   Genes: OHGILKNJ_00143 or OHGILKNJ_04603
   Rhea 21524, 21525; KEGG R01213; MetaNetX MNXR100879

3. 2-isopropylmalate hydratase, EC 4.2.1.33
   2-Isopropylmaleate + H2O <=> 3-Carboxy-3-hydroxy-4-methylpentanoate  (cytosol)
   Genes: OHGILKNJ_00115 or (OHGILKNJ_00115 and OHGILKNJ_00116) or (OHGILKNJ_04605 and OHGILKNJ_04606)
   Rhea 16293, 16294; KEGG R03968; MetaNetX MNXR100826

4. Valine dehydrogenase, EC 1.4.1.23, 1.4.1.9
   H2O + NAD+ + L-Valine <=> 3-Methyl-2-oxobutanoate + H+ + NADH + Ammonium  (cytosol)
   Genes: OHGILKNJ_01041
   Rhea 30763, 30764; KEGG R01434; MetaNetX MNXR105183

5. Valine transaminase, EC 2.6.1.42, 2.6.1.6
   2-Oxoglutarate + L-Valine <=> 3-Methyl-2-oxobutanoate + L-Glutamate  (cytosol)
   Genes: OHGILKNJ_01480
   Rhea 24813, 24814; KEGG R01214; MetaNetX MNXR96230

6. Valine-pyruvate aminotransferase, EC 2.6.1.66
   3-Methyl-2-oxobutanoate + L-Alanine <=> Pyruvate + L-Valine  (cytosol)
   Genes: OHGILKNJ_01707 or OHGILKNJ_03695
   Rhea 22912, 22913; KEGG R01215; MetaNetX MNXR105217

7. 2-aceto-2-hydroxybutanoate synthase, EC 2.2.1.6
   2-Oxobutanoate + H+ + Pyruvate => (S)-2-Aceto-2-hydroxybutanoate + CO2  (cytosol)
   Genes: OHGILKNJ_01765 or (OHGILKNJ_01478 and OHGILKNJ_01479) or (OHGILKNJ_04600 and OHGILKNJ_04601)
   Rhea 27654, 27655; KEGG R08648; MetaNetX MNXR95260

8. Ketol-acid reductoisomerase (2-Acetolactate), EC 1.1.1.86
   (S)-2-Aceto-2-hydroxybutanoate + H+ + NADPH <=> (R)-2,3-Dihydroxy-3-methylpentanoate + NADP+  (cytosol)
   Genes: OHGILKNJ_01484
   Rhea 13493, 13494; MetaNetX MNXR100902

9. Dihydroxy-acid dehydratase (2,3-dihydroxy-3-methylpentanoate), EC 4.2.1.9
   (R)-2,3-Dihydroxy-3-methylpentanoate => (S)-3-Methyl-2-oxopentanoate + H2O  (cytosol)
   Genes: OHGILKNJ_01481
   Rhea 27694, 27695; KEGG R05070; MetaNetX MNXR97359

10. Valine dehydrogenase
   H2O + L-Isoleucine + NAD+ <=> (S)-3-Methyl-2-oxopentanoate + H+ + NADH + Ammonium  (cytosol)
   Genes: OHGILKNJ_01041

11. Isoleucine transaminase, EC 2.6.1.42
   2-Oxoglutarate + L-Isoleucine <=> (S)-3-Methyl-2-oxopentanoate + L-Glutamate  (cytosol)
   Genes: OHGILKNJ_01480
   Rhea 24801, 24802; KEGG R02199; MetaNetX MNXR96228

12. Leucine transaminase (irreversible), EC 2.6.1.42, 2.6.1.6, 2.6.1.67
   4-Methyl-2-oxopentanoate + L-Glutamate => 2-Oxoglutarate + L-Leucine  (cytosol)
   Genes: OHGILKNJ_00184 or OHGILKNJ_01480
   Rhea 18321, 18322; KEGG R01090; MetaNetX MNXR96229

13. L leucine dehydrogenase, EC 1.4.1.9
   H2O + L-Leucine + NAD+ <=> 4-Methyl-2-oxopentanoate + H+ + NADH + Ammonium  (cytosol)
   Genes: OHGILKNJ_01041
   Rhea 12220, 12221; KEGG R01088; MetaNetX MNXR101096

14. Acetolactate synthase, EC 2.2.1.6
   H+ + 2 Pyruvate => (S)-2-Acetolactate + CO2  (cytosol)
   Genes: OHGILKNJ_01765 or (OHGILKNJ_01478 and OHGILKNJ_01479) or (OHGILKNJ_04600 and OHGILKNJ_04601)
   Rhea 25249, 25250; KEGG R00226; MetaNetX MNXR95271

15. Ketol-acid reductoisomerase (2,3-dihydroxy-3-methylbutanoate), EC 1.1.1.383, 1.1.1.86
   (R)-2,3-Dihydroxy-3-methylbutanoate + NADP+ <=> (S)-2-Acetolactate + H+ + NADPH  (cytosol)
   Genes: OHGILKNJ_01484
   Rhea 22068, 22069; KEGG R04439; MetaNetX MNXR97523

16. 3-isopropylmalate dehydrogenase, EC 1.1.1.85
   3-Carboxy-2-hydroxy-4-methylpentanoate + NAD+ => 3-Carboxy-4-methyl-2-oxopentanoate + H+ + NADH  (cytosol)
   Genes: OHGILKNJ_02017 or OHGILKNJ_04604
   Rhea 10892, 10893; KEGG R04426; MetaNetX MNXR100878

17. 2-Oxo-4-methyl-3-carboxypentanoate decarboxylation, EC 1.1.1.85
   3-Carboxy-4-methyl-2-oxopentanoate + H+ => 4-Methyl-2-oxopentanoate + CO2  (cytosol)
   Genes: OHGILKNJ_04604 (can also be spontaneous)
   Rhea 25078, 25079; KEGG R01652; MetaNetX MNXR102180

18. 3-isopropylmalate dehydratase, EC 4.2.1.33
   3-Carboxy-2-hydroxy-4-methylpentanoate <=> 2-Isopropylmaleate + H2O  (cytosol)
   Genes: OHGILKNJ_00115 or (OHGILKNJ_00115 and OHGILKNJ_00116) or (OHGILKNJ_04605 and OHGILKNJ_04606)
   Rhea 10676, 10677; KEGG R04001; MetaNetX MNXR100827

19. L-threonine deaminase, EC 4.3.1.19
   L-Threonine => 2-Oxobutanoate + Ammonium  (cytosol)
   Genes: OHGILKNJ_01073 or OHGILKNJ_01482 or OHGILKNJ_02310 or OHGILKNJ_03953
   Rhea 22108, 22109; KEGG R00996; MetaNetX MNXR104714

20. Isoleucine biosynthesi step i
   2-Oxobutanoate + Hydroxy ethyl Thiamin diphosphate => (S)-2-Aceto-2-hydroxybutanoate + Thiamine diphosphate  (cytosol)
   Genes: (OHGILKNJ_01478 and OHGILKNJ_01479) or (OHGILKNJ_04600 and OHGILKNJ_04601)
   MetaNetX MNXR105294

Subsystem: Valine, leucine, and isoleucine metabolism